Fatty acid metabolism - Corynebacterium maris
KEGG pathway cmd01212
Organism: Corynebacterium maris (Prokaryotes > Bacteria > Actinomycetota > Corynebacterium)
Genes are placed on KEGG's reference pathway by orthology. The organism may not use every step.
Class: Pathway map

Fatty acid biosynthesis, elongation (module M00083, complete in this genome):
1) Acetyl-[acyl-carrier protein] + Malonyl-[acyl-carrier protein] => Acetoacetyl-[acp]. Acetyl-[acyl-carrier protein] + Malonyl-[acyl-carrier protein] <=> Acetoacetyl-[acp] + CO2 + Acyl-carrier protein (R04355, EC 2.3.1.-). Catalysed by fatty acid synthase, bacteria type: B841_02010, B841_10625.
2) Acetoacetyl-[acp] => (3R)-3-Hydroxybutanoyl-[acyl-carrier protein]. (3R)-3-Hydroxybutanoyl-[acyl-carrier protein] + NADP+ <=> Acetoacetyl-[acp] + NADPH + H+ (R04533, EC 1.1.1.100, 2.3.1.-). Catalysed by 3-oxoacyl-[acyl-carrier protein] reductase: fabG (B841_09465); fatty acid synthase, bacteria type: B841_02010, B841_10625.
3) (3R)-3-Hydroxybutanoyl-[acyl-carrier protein] => But-2-enoyl-[acyl-carrier protein]. (3R)-3-Hydroxybutanoyl-[acyl-carrier protein] <=> But-2-enoyl-[acyl-carrier protein] + H2O (R04428, EC 2.3.1.-). Catalysed by fatty acid synthase, bacteria type: B841_02010, B841_10625.
4) But-2-enoyl-[acyl-carrier protein] => Butyryl-[acp]. Butyryl-[acp] + NAD+ <=> But-2-enoyl-[acyl-carrier protein] + NADH + H+ (R04429, EC 2.3.1.-). Catalysed by fatty acid synthase, bacteria type: B841_02010, B841_10625.
5) Butyryl-[acp] + Malonyl-[acyl-carrier protein] => 3-Oxohexanoyl-[acp]. Butyryl-[acp] + Malonyl-[acyl-carrier protein] <=> 3-Oxohexanoyl-[acp] + CO2 + Acyl-carrier protein (R04952, EC 2.3.1.-). Catalysed by fatty acid synthase, bacteria type: B841_02010, B841_10625.
6) 3-Oxohexanoyl-[acp] => (3R)-3-Hydroxyhexanoyl-[acyl-carrier protein]. (3R)-3-Hydroxyhexanoyl-[acyl-carrier protein] + NADP+ <=> 3-Oxohexanoyl-[acp] + NADPH + H+ (R04953, EC 1.1.1.100, 2.3.1.-). Catalysed by 3-oxoacyl-[acyl-carrier protein] reductase: fabG; fatty acid synthase, bacteria type: B841_02010, B841_10625.
7) (3R)-3-Hydroxyhexanoyl-[acyl-carrier protein] => trans-Hex-2-enoyl-[acp]. (3R)-3-Hydroxyhexanoyl-[acyl-carrier protein] <=> trans-Hex-2-enoyl-[acp] + H2O (R04954, EC 2.3.1.-). Catalysed by fatty acid synthase, bacteria type: B841_02010, B841_10625.
8) trans-Hex-2-enoyl-[acp] => Hexanoyl-[acp]. Hexanoyl-[acp] + NAD+ <=> trans-Hex-2-enoyl-[acp] + NADH + H+ (R04955, EC 2.3.1.-). Catalysed by fatty acid synthase, bacteria type: B841_02010, B841_10625.
9) Hexanoyl-[acp] + Malonyl-[acyl-carrier protein] => 3-Oxooctanoyl-[acp]. Hexanoyl-[acp] + Malonyl-[acyl-carrier protein] <=> 3-Oxooctanoyl-[acp] + CO2 + Acyl-carrier protein (R04957, EC 2.3.1.-). Catalysed by fatty acid synthase, bacteria type: B841_02010, B841_10625.
10) 3-Oxooctanoyl-[acp] => (3R)-3-Hydroxyoctanoyl-[acyl-carrier protein]. (3R)-3-Hydroxyoctanoyl-[acyl-carrier protein] + NADP+ <=> 3-Oxooctanoyl-[acp] + NADPH + H+ (R04536, EC 1.1.1.100, 2.3.1.-). Catalysed by 3-oxoacyl-[acyl-carrier protein] reductase: fabG; fatty acid synthase, bacteria type: B841_02010, B841_10625.
11) (3R)-3-Hydroxyoctanoyl-[acyl-carrier protein] => trans-Oct-2-enoyl-[acp]. (3R)-3-Hydroxyoctanoyl-[acyl-carrier protein] <=> trans-Oct-2-enoyl-[acp] + H2O (R04537, EC 2.3.1.-). Catalysed by fatty acid synthase, bacteria type: B841_02010, B841_10625.
12) trans-Oct-2-enoyl-[acp] => Octanoyl-[acp]. Octanoyl-[acp] + NAD+ <=> trans-Oct-2-enoyl-[acp] + NADH + H+ (R04958, EC 2.3.1.-). Catalysed by fatty acid synthase, bacteria type: B841_02010, B841_10625.
13) Octanoyl-[acp] + Malonyl-[acyl-carrier protein] => 3-Oxodecanoyl-[acp]. Octanoyl-[acp] + Malonyl-[acyl-carrier protein] <=> 3-Oxodecanoyl-[acp] + CO2 + Acyl-carrier protein (R04960, EC 2.3.1.-). Catalysed by fatty acid synthase, bacteria type: B841_02010, B841_10625.
14) 3-Oxodecanoyl-[acp] => (3R)-3-Hydroxydecanoyl-[acyl-carrier protein]. (3R)-3-Hydroxydecanoyl-[acyl-carrier protein] + NADP+ <=> 3-Oxodecanoyl-[acp] + NADPH (R04534, EC 1.1.1.100, 2.3.1.-). Catalysed by 3-oxoacyl-[acyl-carrier protein] reductase: fabG; fatty acid synthase, bacteria type: B841_02010, B841_10625.
15) (3R)-3-Hydroxydecanoyl-[acyl-carrier protein] => trans-Dec-2-enoyl-[acp]. (3R)-3-Hydroxydecanoyl-[acyl-carrier protein] <=> trans-Dec-2-enoyl-[acp] + H2O (R04535, EC 2.3.1.-). Catalysed by fatty acid synthase, bacteria type: B841_02010, B841_10625.
16) trans-Dec-2-enoyl-[acp] => Decanoyl-[acp]. Decanoyl-[acp] + NAD+ <=> trans-Dec-2-enoyl-[acp] + NADH + H+ (R04961, EC 2.3.1.-). Catalysed by fatty acid synthase, bacteria type: B841_02010, B841_10625.
17) Decanoyl-[acp] + Malonyl-[acyl-carrier protein] => 3-Oxododecanoyl-[acp]. Decanoyl-[acp] + Malonyl-[acyl-carrier protein] <=> 3-Oxododecanoyl-[acp] + CO2 + Acyl-carrier protein (R04963, EC 2.3.1.-). Catalysed by fatty acid synthase, bacteria type: B841_02010, B841_10625.
18) 3-Oxododecanoyl-[acp] => (3R)-3-Hydroxydodecanoyl-[acyl-carrier protein]. (3R)-3-Hydroxydodecanoyl-[acyl-carrier protein] + NADP+ <=> 3-Oxododecanoyl-[acp] + NADPH + H+ (R04964, EC 1.1.1.100, 2.3.1.-). Catalysed by 3-oxoacyl-[acyl-carrier protein] reductase: fabG; fatty acid synthase, bacteria type: B841_02010, B841_10625.
19) (3R)-3-Hydroxydodecanoyl-[acyl-carrier protein] => trans-Dodec-2-enoyl-[acp]. (3R)-3-Hydroxydodecanoyl-[acyl-carrier protein] <=> trans-Dodec-2-enoyl-[acp] + H2O (R04965, EC 2.3.1.-). Catalysed by fatty acid synthase, bacteria type: B841_02010, B841_10625.
20) trans-Dodec-2-enoyl-[acp] => Dodecanoyl-[acyl-carrier protein]. Dodecanoyl-[acyl-carrier protein] + NAD+ <=> trans-Dodec-2-enoyl-[acp] + NADH + H+ (R04724, EC 2.3.1.-). Catalysed by fatty acid synthase, bacteria type: B841_02010, B841_10625.
21) Dodecanoyl-[acyl-carrier protein] + Malonyl-[acyl-carrier protein] => 3-Oxotetradecanoyl-[acp]. Dodecanoyl-[acyl-carrier protein] + Malonyl-[acyl-carrier protein] <=> 3-Oxotetradecanoyl-[acp] + CO2 + Acyl-carrier protein (R04726, EC 2.3.1.-). Catalysed by fatty acid synthase, bacteria type: B841_02010, B841_10625.
22) 3-Oxotetradecanoyl-[acp] => (3R)-3-Hydroxytetradecanoyl-[acyl-carrier protein]. (3R)-3-Hydroxytetradecanoyl-[acyl-carrier protein] + NADP+ <=> 3-Oxotetradecanoyl-[acp] + NADPH + H+ (R04566, EC 1.1.1.100, 2.3.1.-). Catalysed by 3-oxoacyl-[acyl-carrier protein] reductase: fabG; fatty acid synthase, bacteria type: B841_02010, B841_10625.
23) (3R)-3-Hydroxytetradecanoyl-[acyl-carrier protein] => trans-Tetradec-2-enoyl-[acp]. (3R)-3-Hydroxytetradecanoyl-[acyl-carrier protein] <=> trans-Tetradec-2-enoyl-[acp] + H2O (R04568, EC 2.3.1.-). Catalysed by fatty acid synthase, bacteria type: B841_02010, B841_10625.
24) trans-Tetradec-2-enoyl-[acp] => Tetradecanoyl-[acp]. Tetradecanoyl-[acp] + NAD+ <=> trans-Tetradec-2-enoyl-[acp] + NADH + H+ (R04966, EC 2.3.1.-). Catalysed by fatty acid synthase, bacteria type: B841_02010, B841_10625.
25) Tetradecanoyl-[acp] + Malonyl-[acyl-carrier protein] => 3-Oxohexadecanoyl-[acp]. Tetradecanoyl-[acp] + Malonyl-[acyl-carrier protein] <=> 3-Oxohexadecanoyl-[acp] + CO2 + Acyl-carrier protein (R04968, EC 2.3.1.-). Catalysed by fatty acid synthase, bacteria type: B841_02010, B841_10625.
26) 3-Oxohexadecanoyl-[acp] => (3R)-3-Hydroxypalmitoyl-[acyl-carrier protein]. (3R)-3-Hydroxypalmitoyl-[acyl-carrier protein] + NADP+ <=> 3-Oxohexadecanoyl-[acp] + NADPH + H+ (R04543, EC 1.1.1.100, 2.3.1.-). Catalysed by 3-oxoacyl-[acyl-carrier protein] reductase: fabG; fatty acid synthase, bacteria type: B841_02010, B841_10625.
27) (3R)-3-Hydroxypalmitoyl-[acyl-carrier protein] => trans-Hexadec-2-enoyl-[acp]. (3R)-3-Hydroxypalmitoyl-[acyl-carrier protein] <=> trans-Hexadec-2-enoyl-[acp] + H2O (R04544, EC 2.3.1.-). Catalysed by fatty acid synthase, bacteria type: B841_02010, B841_10625.
28) trans-Hexadec-2-enoyl-[acp] => Hexadecanoyl-[acp]. Hexadecanoyl-[acp] + NAD+ <=> trans-Hexadec-2-enoyl-[acp] + NADH + H+ (R04969, EC 2.3.1.-). Catalysed by fatty acid synthase, bacteria type: B841_02010, B841_10625.

Fatty acid biosynthesis, initiation (module M00082, partly present):
1) Acetyl-CoA => Malonyl-CoA. ATP + Acetyl-CoA + HCO3- <=> ADP + Orthophosphate + Malonyl-CoA (R00742, EC 6.4.1.2). Catalysed by acetyl-CoA/propionyl-CoA/long-chain acyl-CoA carboxylase, biotin carboxylase, biotin carboxyl carrier protein: B841_03210.
2) Malonyl-CoA => Malonyl-[acyl-carrier protein]. Malonyl-CoA + Acyl-carrier protein <=> CoA + Malonyl-[acyl-carrier protein] (R01626, EC 2.3.1.-). Catalysed by fatty acid synthase, bacteria type: B841_02010, B841_10625.
3) From the substrate of step 1: Acetyl-CoA => Acetyl-[acyl-carrier protein]. Acetyl-CoA + Acyl-carrier protein <=> CoA + Acetyl-[acyl-carrier protein] (R01624, EC 2.3.1.-). Catalysed by fatty acid synthase, bacteria type: B841_02010, B841_10625.
4) Acetyl-[acyl-carrier protein] + Malonyl-[acyl-carrier protein] => Acetoacetyl-[acp]. Reaction R04355 (B841_02010, B841_10625), as in step 1 of module M00083.

Further reactions:
  Palmitoyl-CoA => trans-Hexadec-2-enoyl-CoA. Palmitoyl-CoA + FAD <=> trans-Hexadec-2-enoyl-CoA + FADH2 (R01279, EC 1.3.8.7). Catalysed by acyl-CoA dehydrogenase: B841_00425.
  Tetradecanoyl-CoA => trans-Tetradec-2-enoyl-CoA. Tetradecanoyl-CoA + FAD <=> trans-Tetradec-2-enoyl-CoA + FADH2 (R03990, EC 1.3.8.7). Catalysed by acyl-CoA dehydrogenase: B841_00425.
  Lauroyl-CoA => 2-trans-Dodecenoyl-CoA. Lauroyl-CoA + FAD <=> 2-trans-Dodecenoyl-CoA + FADH2 (R03857, EC 1.3.8.7). Catalysed by acyl-CoA dehydrogenase: B841_00425.
  Decanoyl-CoA => trans-Dec-2-enoyl-CoA. Decanoyl-CoA + FAD <=> trans-Dec-2-enoyl-CoA + FADH2 (R04754, EC 1.3.8.7). Catalysed by acyl-CoA dehydrogenase: B841_00425.
  Octanoyl-CoA => trans-Oct-2-enoyl-CoA. Octanoyl-CoA + FAD <=> trans-Oct-2-enoyl-CoA + FADH2 (R03777, EC 1.3.8.7). Catalysed by acyl-CoA dehydrogenase: B841_00425.
  Hexanoyl-CoA => trans-Hex-2-enoyl-CoA. Hexanoyl-CoA + FAD <=> trans-Hex-2-enoyl-CoA + FADH2 (R04751, EC 1.3.8.7). Catalysed by acyl-CoA dehydrogenase: B841_00425.
  3-Oxohexanoyl-CoA <=> Butanoyl-CoA + Acetyl-CoA. Acetyl-CoA + Butanoyl-CoA <=> CoA + 3-Oxohexanoyl-CoA (R01177, EC 2.3.1.9). Catalysed by acetyl-CoA C-acetyltransferase: B841_00385, B841_00720, B841_01960, B841_10155.
  Butanoyl-CoA <=> Crotonoyl-CoA. Butanoyl-CoA + FAD <=> FADH2 + Crotonoyl-CoA (R01175, EC 1.3.8.7). Catalysed by acyl-CoA dehydrogenase: B841_00425.
  Acetoacetyl-CoA <=> Acetyl-CoA. 2 Acetyl-CoA <=> CoA + Acetoacetyl-CoA (R00238, EC 2.3.1.9). Catalysed by acetyl-CoA C-acetyltransferase: B841_00385, B841_00720, B841_01960, B841_10155.
  Hexadecanoic acid => Palmitoyl-CoA. ATP + Hexadecanoic acid + CoA <=> AMP + Palmitoyl-CoA + Diphosphate (R01280, EC 6.2.1.3). Catalysed by long-chain-fatty-acid---CoA ligase: B841_02045, B841_09780.
  Hexadecanoyl-[acp] => 3-Oxostearoyl-[acp]. Hexadecanoyl-[acp] + Malonyl-[acyl-carrier protein] <=> 3-Oxostearoyl-[acp] + Acyl-carrier protein + CO2 (R07762, EC 2.3.1.-). Catalysed by fatty acid synthase, bacteria type: B841_02010, B841_10625.
  3-Oxostearoyl-[acp] => (3R)-3-Hydroxyoctadecanoyl-[acyl-carrier protein]. 3-Oxostearoyl-[acp] + NADPH + H+ <=> (3R)-3-Hydroxyoctadecanoyl-[acyl-carrier protein] + NADP+ (R07763, EC 1.1.1.100, 2.3.1.-). Catalysed by 3-oxoacyl-[acyl-carrier protein] reductase: fabG; fatty acid synthase, bacteria type: B841_02010, B841_10625.
  (3R)-3-Hydroxyoctadecanoyl-[acyl-carrier protein] => (2E)-Octadecenoyl-[acp]. (3R)-3-Hydroxyoctadecanoyl-[acyl-carrier protein] <=> (2E)-Octadecenoyl-[acp] + H2O (R07764, EC 2.3.1.-). Catalysed by fatty acid synthase, bacteria type: B841_02010, B841_10625.
  (2E)-Octadecenoyl-[acp] => Octadecanoyl-[acyl-carrier protein]. (2E)-Octadecenoyl-[acp] + NADH + H+ <=> Octadecanoyl-[acyl-carrier protein] + NAD+ (R07765, EC 2.3.1.-). Catalysed by fatty acid synthase, bacteria type: B841_02010, B841_10625.
  Hexadecanoyl-[acp] => Palmitoyl-CoA. Hexadecanoyl-[acp] + CoA <=> Palmitoyl-CoA + Acyl-carrier protein (R10700, EC 2.3.1.-). Catalysed by fatty acid synthase, bacteria type: B841_02010, B841_10625.

Modules complete in this genome:
  beta-Oxidation, acyl-CoA synthesis (M00086)
  Fatty acid biosynthesis, elongation (M00083)
